Cardiolipin Biosynthesis CL(14:0/i-16:0/a-17:0/19:0) (SMP0278067)

Organism: Mus musculus
Category: Metabolite Pathway / Metabolic

Description
Cardiolipin (CL) is an important component of the inner mitochondrial membrane where it constitutes about 20% of the total lipid composition. It is essential for the optimal function of numerous enzymes that are involved in mitochondrial energy metabolism (Wikipedia). Cardiolipin biosynthesis occurs mainly in the mitochondria, but there also exists an alternative synthesis route for CDP-diacylglycerol that takes place in the endoplasmic reticulum. This second route may supplement this pathway. All membrane-localized enzymes are coloured dark green in the image. First, dihydroxyacetone phosphate (or glycerone phosphate) from glycolysis is used by the cytosolic enzyme glycerol-3-phosphate dehydrogenase [NAD(+)] to synthesize sn-glycerol 3-phosphate. Second, the mitochondrial outer membrane enzyme glycerol-3-phosphate acyltransferase esterifies an acyl-group to the sn-1 position of sn-glycerol 3-phosphate to form 1-acyl-sn-glycerol 3-phosphate (lysophosphatidic acid or LPA). Third, the enzyme 1-acyl-sn-glycerol-3-phosphate acyltransferase converts LPA into phosphatidic acid (PA or 1,2-diacyl-sn-glycerol 3-phosphate) by esterifying an acyl-group to the sn-2 position of the glycerol backbone. PA is then transferred to the inner mitochondrial membrane to continue cardiolipin synthesis. Fourth, magnesium-dependent phosphatidate cytidylyltransferase catalyzes the conversion of PA into CDP-diacylglycerol. Fifth, CDP-diacylglycerol--glycerol-3-phosphate 3-phosphatidyltransferase synthesizes phosphatidylglycerophosphate (PGP). Sixth, phosphatidylglycerophosphatase and protein-tyrosine phosphatase dephosphorylates PGP to form phosphatidylglycerol (PG). Last, cardiolipin synthase catalyzes the synthesis of cardiolipin by transferring a phosphatidyl group from a second CDP-diacylglycerol to PG. It requires a divalent metal cation cofactor.

References
PMID 3027100, PMID 3755721, PMID 3015943, PMID 1721057, PMID 16682971, PMID 16141072